Terpenoid backbone biosynthesis in an organism or community that the file does not name
Subsystem of Chryseobacterium_0 (cgj-tang/MAMBO_MCMC_run), a genome-scale metabolic model of an organism or community that the file does not name. It holds 8 reactions and 5 genes.
The model file names no subsystems; reactions are grouped by the subsystem or pathway that their identifiers have in BiGG, VMH, KEGG or MetaCyc, so a group may be only a fragment of its pathway.

1. Mevalonate NADP oxidoreductase CoA acylating (rxn01501_c0), EC 1.1.1.34
   2 NADPH + 2 H+ + HMG-CoA => 2 NADP + CoA + Mevalonic acid  (cytosol_0)
   Genes: unknown gene

2. ATP:(R)-mevalonate 5-phosphotransferase (rxn01607_c0), EC 2.7.1.36
   ATP + Mevalonic acid <=> ADP + 5-phosphomevalonate  (cytosol_0)
   Genes: kb|g.1984.peg.303

3. ATP:(R)-5-phosphomevalonate phosphotransferase (rxn02322_c0), EC 2.7.4.2
   ATP + 5-phosphomevalonate => ADP + 5-diphosphomevalonate  (cytosol_0)
   Genes: unknown gene

4. ATP:(R)-5-diphosphomevalonate carboxy-lyase (dehydrating) (rxn00829_c0), EC 4.1.1.33
   ATP + 5-diphosphomevalonate => ADP + Phosphate + CO2 + Isopentenyldiphosphate  (cytosol_0)
   Genes: kb|g.1984.peg.2054

5. Isopentenyl-diphosphate delta3-delta2-isomerase (rxn00830_c0), EC 5.3.3.2
   Isopentenyldiphosphate <=> DMAPP  (cytosol_0)
   Genes: kb|g.1984.peg.2349

6. Dimethylallyl-diphosphate:isopentenyl-diphosphate (rxn01213_c0), EC 2.5.1.1
   Isopentenyldiphosphate + DMAPP => PPi + Geranyldiphosphate  (cytosol_0)
   Genes: unknown gene and ((kb|g.1984.peg.4283) or (kb|g.1984.peg.1689)) and unknown genes

7. Geranyl-diphosphate:isopentenyl-diphosphate geranyltrans-transferase (rxn01466_c0), EC 2.5.1.10
   Isopentenyldiphosphate + Geranyldiphosphate => PPi + Farnesyldiphosphate  (cytosol_0)
   Genes: unknown gene and ((kb|g.1984.peg.4283) or (kb|g.1984.peg.1689)) and unknown genes

8. Undecaprenyl diphosphate synthase (rxn09345_c0), EC 2.5.1.31
   8 Isopentenyldiphosphate + Farnesyldiphosphate => 8 PPi + Bactoprenyl diphosphate  (cytosol_0)
   Genes: unknown gene